Cardiolipin Biosynthesis CL(18:1(9Z)/22:6(4Z,7Z,10Z,13Z,16Z,19Z)/20:2(11Z,14Z)/18:0) (SMP0216335)

Organism: Homo sapiens
Category: Metabolite Pathway / Metabolic

Description:
Cardiolipin (CL) is an important component of the inner mitochondrial membrane where it constitutes about 20% of the total lipid composition. It is essential for the optimal function of numerous enzymes that are involved in mitochondrial energy metabolism (Wikipedia). Cardiolipin biosynthesis occurs mainly in the mitochondria, but there also exists an alternative synthesis route for CDP-diacylglycerol that takes place in the endoplasmic reticulum. This second route may supplement this pathway. All membrane-localized enzymes are coloured dark green in the image. First, dihydroxyacetone phosphate (or glycerone phosphate) from glycolysis is used by the cytosolic enzyme glycerol-3-phosphate dehydrogenase [NAD(+)] to synthesize sn-glycerol 3-phosphate. Second, the mitochondrial outer membrane enzyme glycerol-3-phosphate acyltransferase esterifies an acyl-group to the sn-1 position of sn-glycerol 3-phosphate to form 1-acyl-sn-glycerol 3-phosphate (lysophosphatidic acid or LPA). Third, the enzyme 1-acyl-sn-glycerol-3-phosphate acyltransferase converts LPA into phosphatidic acid (PA or 1,2-diacyl-sn-glycerol 3-phosphate) by esterifying an acyl-group to the sn-2 position of the glycerol backbone. PA is then transferred to the inner mitochondrial membrane to continue cardiolipin synthesis. Fourth, magnesium-dependent phosphatidate cytidylyltransferase catalyzes the conversion of PA into CDP-diacylglycerol. Fifth, CDP-diacylglycerol--glycerol-3-phosphate 3-phosphatidyltransferase synthesizes phosphatidylglycerophosphate (PGP). Sixth, phosphatidylglycerophosphatase and protein-tyrosine phosphatase dephosphorylates PGP to form phosphatidylglycerol (PG). Last, cardiolipin synthase catalyzes the synthesis of cardiolipin by transferring a phosphatidyl group from a second CDP-diacylglycerol to PG. It requires a divalent metal cation cofactor.

Proteins:
Glycerol-3-phosphate dehydrogenase [NAD(+)], cytoplasmic (GPD1, P21695); 1-Acyl-sn-glycerol-3-phosphate acyltransferase epsilon (AGPAT5, Q9NUQ2); Phosphatidate cytidylyltransferase 2 (CDS2, O95674); CDP-diacylglycerol--glycerol-3-phosphate 3-phosphatidyltransferase, mitochondrial (PGS1, Q32NB8); Phosphatidylglycerophosphatase and protein-tyrosine phosphatase 1 (PTPMT1, Q8WUK0); Cardiolipin synthase (CRLS1, Q9UJA2); Glycerol-3-phosphate acyltransferase

Genes in the diagram:
GPAM

Metabolites:
CDP-DG(18:1(9Z)/22:6(4Z,7Z,10Z,13Z,16Z,19Z)); Coenzyme A; Cytidine monophosphate; Cytidine triphosphate; Dihydroxyacetone phosphate; Docosahexaenoyl-CoA; Glycerol 3-phosphate; Hydrogen Ion; LysoPA(18:1(9Z)/0:0); NAD; NADH; Oleoyl-CoA; PA(18:1(9Z)/22:6(4Z,7Z,10Z,13Z,16Z,19Z)); PG(16:0/16:0); PGP(18:1(9Z)/22:6(4Z,7Z,10Z,13Z,16Z,19Z)); Phosphate; Pyrophosphate; Water

Reactions among these elements:
1. Dihydroxyacetone phosphate + NADH => Glycerol 3-phosphate + NAD; catalyst: Glycerol-3-phosphate dehydrogenase [NAD(+)], cytoplasmic (GPD1)
2. Oleoyl-CoA + Glycerol 3-phosphate => Coenzyme A + LysoPA(18:1(9Z)/0:0); catalyst: Glycerol-3-phosphate acyltransferase (GPAM), glycerol-3-phosphate acyltransferase
3. LysoPA(18:1(9Z)/0:0) + Docosahexaenoyl-CoA => PA(18:1(9Z)/22:6(4Z,7Z,10Z,13Z,16Z,19Z)) + Coenzyme A; catalyst: 1-Acyl-sn-glycerol-3-phosphate acyltransferase epsilon (AGPAT5)
4. Cytidine triphosphate + PA(18:1(9Z)/22:6(4Z,7Z,10Z,13Z,16Z,19Z)) => Pyrophosphate + CDP-DG(18:1(9Z)/22:6(4Z,7Z,10Z,13Z,16Z,19Z)); catalyst: Phosphatidate cytidylyltransferase 2 (CDS2)
5. CDP-DG(18:1(9Z)/22:6(4Z,7Z,10Z,13Z,16Z,19Z)) + Glycerol 3-phosphate => PGP(18:1(9Z)/22:6(4Z,7Z,10Z,13Z,16Z,19Z)) + Cytidine monophosphate; catalyst: CDP-diacylglycerol--glycerol-3-phosphate 3-phosphatidyltransferase, mitochondrial (PGS1)

References:
PMID 16678169, PMID 21173190, PMID 22409430, PMID 16460752, PMID 24549054, PMID 7772607, PMID 14702039, PMID 17974005